One subsystem of Lactobacillus rhamnosus strain Lrh10 (Tjmoutinho/Lactobacillus), a genome-scale metabolic model of Lacticaseibacillus rhamnosus: 10 reactions and 10 genes.
The model file names no subsystems; reactions are grouped by the subsystem or pathway that their identifiers have in BiGG, VMH, KEGG or MetaCyc, so a group may be only a fragment of its pathway.

1. N-Ribosylnicotinamide:orthophosphate ribosyltransferase, EC 2.4.2.1
   Phosphate + N-Ribosylnicotinamide <=> H+ + Nicotinamide + Ribose 1-phosphate  (cytosol)
   Genes: 47715_._170_._peg_._15

2. Nicotinamide amidohydrolase, EC 3.5.1.19, 3.5.1.4
   H2O + Nicotinamide => NH3 + Niacin  (cytosol)
   Genes: 47715_._170_._peg_._2721

3. Nicotinate D-ribonucleoside:orthophosphate ribosyltransferase, EC 2.4.2.1
   Phosphate + Nicotinate D-ribonucleoside <=> H+ + Niacin + Ribose 1-phosphate  (cytosol)
   Genes: 47715_._170_._peg_._15

4. Nicotinate D-ribonucleotide:diphosphate phosphoribosyltransferase, EC 2.4.2.11
   PPi + Nicotinate ribonucleotide <=> PRPP + Niacin  (cytosol)
   Genes: 47715_._170_._peg_._2720 or 47715_._170_._peg_._939 or 47715_._170_._peg_._940

5. Nicotinate-nucleotide:pyrophosphate phosphoribosyltransferase (carboxylating), EC 2.4.2.19
   H+ + PRPP + Quinolinate => CO2 + PPi + Nicotinate ribonucleotide  (cytosol)
   Genes: 47715_._170_._peg_._970

6. ATP:nicotinamide-nucleotide adenylyltransferase, EC 2.7.7.1, 2.7.7.18
   ATP + Nicotinate ribonucleotide <=> PPi + Deamido-NAD  (cytosol)
   Genes: 47715_._170_._peg_._2271 or 47715_._170_._peg_._2271

7. deamido-NAD+:ammonia ligase (AMP-forming), EC 6.3.1.5, 6.3.5.1
   ATP + NH3 + Deamido-NAD => NAD + PPi + AMP + 2 H+  (cytosol)
   Genes: 47715_._170_._peg_._937

8. ATP:N-ribosylnicotinamide 5'-phosphotransferase, EC 2.7.1.22
   ATP + N-Ribosylnicotinamide <=> ADP + H+ + Nicotinamide ribonucleotide  (cytosol)
   Genes: 47715_._170_._peg_._2842

9. ATP:nicotinamide-nucleotide adenylyltransferase, EC 2.7.7.1, 2.7.7.18
   ATP + Nicotinamide ribonucleotide <=> NAD + PPi  (cytosol)
   Genes: 47715_._170_._peg_._2271

10. ATP:NAD+ 2'-phosphotransferase, EC 2.7.1.23
   ATP + NAD <=> NADP + ADP + H+  (cytosol)
   Genes: 47715_._170_._peg_._2532

Genes: 47715_._170_._peg_._970, 47715_._170_._peg_._2721, 47715_._170_._peg_._2271, 47715_._170_._peg_._15, 47715_._170_._peg_._2720, 47715_._170_._peg_._939, 47715_._170_._peg_._940, 47715_._170_._peg_._2842, 47715_._170_._peg_._2532, 47715_._170_._peg_._937

Subsystem: Nicotinate and nicotinamide metabolism